One subsystem of azospira_genomic (mishakula-group/community_sampling), a genome-scale metabolic model of an organism or community that the file does not name: 22 reactions and 2 genes.
The model file names no subsystems; reactions are grouped by the subsystem or pathway that their identifiers have in BiGG, VMH, KEGG or MetaCyc, so a group may be only a fragment of its pathway.

reaction | equation | compartment | EC | gene rule | PMID
Adenosine 5'-monophosphate phosphohydrolase | H2O0 [oryzae_c] + AMP0 [oryzae_c] + 0.01 oryzae_NTD7_oryzae_c upper bound [fraction_reaction] -> Phosphate0 [oryzae_c] + Adenosine0 [oryzae_c] | several | 3.1.3.5 | oryzae_NC_016616_1_2076462_2077214 | -
Adenosine:phosphate alpha-D-ribosyltransferase | Phosphate0 [oryzae_c] + Adenosine0 [oryzae_c] + 0.01 oryzae_PUNP1_oryzae_c upper bound [fraction_reaction] <-> Adenine0 [oryzae_c] + Ribose 1-phosphate0 [oryzae_c] + 0.01 oryzae_PUNP1_oryzae_c lower bound [fraction_reaction] | several | 2.4.2.1 | oryzae_NC_016616_1_2683245_2683955 | -
Deoxyadenosine:orthophosphate ribosyltransferase | Phosphate0 [oryzae_c] + Deoxyadenosine0 [oryzae_c] + 0.01 oryzae_PUNP2_oryzae_c upper bound [fraction_reaction] <-> Adenine0 [oryzae_c] + deoxyribose-1-phosphate0 [oryzae_c] + 0.01 oryzae_PUNP2_oryzae_c lower bound [fraction_reaction] | several | 2.4.2.1 | oryzae_NC_016616_1_2683245_2683955 | -
Deoxyguanosine:orthophosphate ribosyltransferase | Phosphate0 [oryzae_c] + Deoxyguanosine0 [oryzae_c] + 0.01 oryzae_PUNP4_oryzae_c upper bound [fraction_reaction] <-> Guanine0 [oryzae_c] + deoxyribose-1-phosphate0 [oryzae_c] + 0.01 oryzae_PUNP4_oryzae_c lower bound [fraction_reaction] | several | 2.4.2.1 | oryzae_NC_016616_1_2683245_2683955 | -
deoxyuridine:orthophosphate 2-deoxy-D-ribosyltransferase | Phosphate0 [oryzae_c] + Deoxyuridine0 [oryzae_c] + 0.01 oryzae_DURIPP_oryzae_c upper bound [fraction_reaction] <-> Uracil0 [oryzae_c] + deoxyribose-1-phosphate0 [oryzae_c] + 0.01 oryzae_DURIPP_oryzae_c lower bound [fraction_reaction] | several | 2.4.2.1 | oryzae_NC_016616_1_2683245_2683955 | -
Deoxyinosine:orthophosphate ribosyltransferase | Phosphate0 [oryzae_c] + Deoxyinosine0 [oryzae_c] + 0.01 oryzae_PUNP6_oryzae_c upper bound [fraction_reaction] <-> HYXN0 [oryzae_c] + deoxyribose-1-phosphate0 [oryzae_c] + 0.01 oryzae_PUNP6_oryzae_c lower bound [fraction_reaction] | several | 2.4.2.1 | oryzae_NC_016616_1_2683245_2683955 | -
inosine:phosphate alpha-D-ribosyltransferase | Phosphate0 [oryzae_c] + Inosine0 [oryzae_c] + 0.01 oryzae_PUNP5_oryzae_c upper bound [fraction_reaction] <-> Ribose 1-phosphate0 [oryzae_c] + HYXN0 [oryzae_c] + 0.01 oryzae_PUNP5_oryzae_c lower bound [fraction_reaction] | several | 2.4.2.1 | oryzae_NC_016616_1_2683245_2683955 | -
guanosine:phosphate alpha-D-ribosyltransferase | Phosphate0 [oryzae_c] + Guanosine0 [oryzae_c] + 0.01 oryzae_PUNP3_oryzae_c upper bound [fraction_reaction] <-> Ribose 1-phosphate0 [oryzae_c] + Guanine0 [oryzae_c] + 0.01 oryzae_PUNP3_oryzae_c lower bound [fraction_reaction] | several | 2.4.2.1 | oryzae_NC_016616_1_2683245_2683955 | -
purine-nucleoside:phosphate ribosyltransferase | Phosphate0 [oryzae_c] + Nebularine0 [oryzae_c] + 0.01 oryzae_PUNP8_oryzae_c upper bound [fraction_reaction] <-> Ribose 1-phosphate0 [oryzae_c] + Purine0 [oryzae_c] + 0.01 oryzae_PUNP8_oryzae_c lower bound [fraction_reaction] | several | 2.4.2.1 | oryzae_NC_016616_1_2683245_2683955 | -
N-Ribosylnicotinamide:orthophosphate ribosyltransferase | Phosphate0 [oryzae_c] + N-Ribosylnicotinamide0 [oryzae_c] + 0.01 oryzae_PNP_oryzae_c upper bound [fraction_reaction] -> H+0 [oryzae_c] + Ribose 1-phosphate0 [oryzae_c] + Nicotinamide0 [oryzae_c] | several | 2.4.2.1 | oryzae_NC_016616_1_2683245_2683955 | -
Nicotinate D-ribonucleoside:orthophosphate ribosyltransferase | Phosphate0 [oryzae_c] + Nicotinate D-ribonucleoside0 [oryzae_c] + 0.01 oryzae_NP1_oryzae_c upper bound [fraction_reaction] -> H+0 [oryzae_c] + Ribose 1-phosphate0 [oryzae_c] + Niacin0 [oryzae_c] | several | 2.4.2.1 | oryzae_NC_016616_1_2683245_2683955 | -
Xanthosine:orthophosphate ribosyltransferase | Phosphate0 [oryzae_c] + Xanthosine0 [oryzae_c] + 0.01 oryzae_PUNP7_oryzae_c upper bound [fraction_reaction] -> Ribose 1-phosphate0 [oryzae_c] + XAN0 [oryzae_c] | several | 2.4.2.1 | oryzae_NC_016616_1_2683245_2683955 | -
Uridine 5'-monophosphate phosphohydrolase | H2O0 [oryzae_c] + UMP0 [oryzae_c] + 0.01 oryzae_NTD2_oryzae_c upper bound [fraction_reaction] -> Phosphate0 [oryzae_c] + Uridine0 [oryzae_c] | several | 3.1.3.5 | oryzae_NC_016616_1_2076462_2077214 | -
Inosine 5'-monophosphate phosphohydrolase | H2O0 [oryzae_c] + IMP0 [oryzae_c] + 0.01 oryzae_NTD11_oryzae_c upper bound [fraction_reaction] -> Phosphate0 [oryzae_c] + Inosine0 [oryzae_c] | several | 3.1.3.5 | oryzae_NC_016616_1_2076462_2077214 | -
Guanosine 5'-monophosphate phosphohydrolase | H2O0 [oryzae_c] + GMP0 [oryzae_c] + 0.01 oryzae_GMP5N_oryzae_c upper bound [fraction_reaction] -> Phosphate0 [oryzae_c] + Guanosine0 [oryzae_c] | several | 3.1.3.5 | oryzae_NC_016616_1_2076462_2077214 | -
2'-Deoxyguanosine 5'-monophosphate phosphohydrolase | H2O0 [oryzae_c] + dGMP0 [oryzae_c] + 0.01 oryzae_NTD8_oryzae_c upper bound [fraction_reaction] -> Phosphate0 [oryzae_c] + Deoxyguanosine0 [oryzae_c] | several | 3.1.3.5 | oryzae_NC_016616_1_2076462_2077214 | -
2'-Deoxyadenosine 5'-monophosphate phosphohydrolase | H2O0 [oryzae_c] + dAMP0 [oryzae_c] + 0.01 oryzae_NTD6_oryzae_c upper bound [fraction_reaction] -> Phosphate0 [oryzae_c] + Deoxyadenosine0 [oryzae_c] | several | 3.1.3.5 | oryzae_NC_016616_1_2076462_2077214 | -
2'-Deoxyuridine 5'-monophosphate phosphohydrolase | H2O0 [oryzae_c] + dUMP0 [oryzae_c] + 0.01 oryzae_NTD1_oryzae_c upper bound [fraction_reaction] -> Phosphate0 [oryzae_c] + Deoxyuridine0 [oryzae_c] | several | 3.1.3.5 | oryzae_NC_016616_1_2076462_2077214 | -
Nicotinamide ribonucleotide phosphohydrolase | H2O0 [oryzae_c] + Nicotinamide ribonucleotide0 [oryzae_c] + 0.01 oryzae_NMNHYD_oryzae_c upper bound [fraction_reaction] -> Phosphate0 [oryzae_c] + N-Ribosylnicotinamide0 [oryzae_c] | several | 3.1.3.5 | oryzae_NC_016616_1_2076462_2077214 | -
Xanthosine 5'-phosphate phosphohydrolase | H2O0 [oryzae_c] + XMP0 [oryzae_c] + 0.01 oryzae_NTD10_oryzae_c upper bound [fraction_reaction] -> Phosphate0 [oryzae_c] + Xanthosine0 [oryzae_c] | several | 3.1.3.5 | oryzae_NC_016616_1_2076462_2077214 | -
Nicotinate D-ribonucleotide phosphohydrolase | H2O0 [oryzae_c] + Nicotinate ribonucleotide0 [oryzae_c] + 0.01 oryzae_NT5C_oryzae_c upper bound [fraction_reaction] -> Phosphate0 [oryzae_c] + Nicotinate D-ribonucleoside0 [oryzae_c] | several | 3.1.3.5 | oryzae_NC_016616_1_2076462_2077214 | -
5'-nucleotidase (dIMP) (periplasm) | H2O0 [oryzae_c] + dIMP0 [oryzae_c] + 0.01 oryzae_rxn09010_oryzae_c0_oryzae_c upper bound [fraction_reaction] -> Phosphate0 [oryzae_c] + Deoxyinosine0 [oryzae_c] | several | 3.1.3.5 | oryzae_NC_016616_1_2076462_2077214 | -

Subsystem: guanosine nucleotides degradation III